Porphyrin metabolism in Homo sapiens
Subsystem of LIHC (SysBioChalmers/EnzymeConstrained_humanModels), a genome-scale metabolic model of Homo sapiens. It holds 16 reactions and 20 genes.

1. HMR_4657, EC 2.3.1.37
   2-amino-3-oxoadipate + H+ → 5-aminolevulinate + CO2  (mitochondria)
   Genes: ALAS1 or ALAS2 or CPNE7
   Evidence: PMID 7592562

2. HMR_4744, EC 4.2.1.24
   2 5-aminolevulinate → H+ + 2 H2O + porphobilinogen  (cytosol)
   Genes: ALAD
   Evidence: PMID 15144063, 2394940

3. HMR_4746, EC 2.5.1.61
   H2O + 4 porphobilinogen → 4 H+ + hydroxymethylbilane + 4 NH3  (cytosol)
   Genes: HMBS or ENSG00000281702
   Evidence: PMID 1418238

4. HMR_4748, EC 4.2.1.75
   hydroxymethylbilane → H2O + uroporphyrinogen III  (cytosol)
   Genes: UROS
   Evidence: PMID 3138984, 6466301, 7092213

5. HMR_4750, EC 4.1.1.37
   4 H+ + uroporphyrinogen III → 4 CO2 + coproporphyrinogen III  (cytosol)
   Genes: UROD

6. HMR_4752, EC 1.3.3.3
   coproporphyrinogen III + 2 H+ + O2 → 2 CO2 + 2 H2O + protoporphyrinogen IX  (cytosol)
   Genes: CPOX
   Evidence: PMID 11248690, 16176984, 16239244

7. HMR_4757, EC 1.3.3.4
   3 O2 + protoporphyrinogen IX → 3 H2O2 + protoporphyrin  (cytosol)
   Genes: PPOX

8. HMR 4771
   H2O + uroporphyrinogen I ⇌ hydroxymethylbilane  (cytosol)

9. HMR_4755, EC 1.3.3.4
   3 O2 + protoporphyrinogen IX → 3 H2O2 + protoporphyrin  (mitochondria)
   Genes: PPOX
   Evidence: PMID 14535846, 16621625, 9578577

10. HMR_4758, EC 4.99.1.1
   Fe2+ [mitochondria] + protoporphyrin [mitochondria] → 2 H+ [cytosol] + heme [mitochondria]
   Genes: FECH
   Evidence: PMID 11175906, 11215517, 11853551, 11947230, 1624416, 182145, 2310748, 3196293, 3702737, 406931, 6425295, 7309736, 8818224, 9712849, 9808757

11. HMR_4762, EC 4.4.1.17
   apocytochrome-C + heme → cytochrome-C  (mitochondria)
   Genes: HCCS

12. HMR_4764, EC 1.3.1.24
   biliverdin + H+ + NADH → bilirubin + NAD+  (cytosol)
   Genes: BLVRB or BLVRA

13. Uroporphyrinogen Decarboxylase, EC 4.1.1.37
   4 H+ + uroporphyrinogen I → 4 CO2 + coproporphyrinogen I  (cytosol)
   Genes: UROD
   Evidence: PMID 17360334

14. HMR_8634, EC 1.5.1.30, 1.3.1.24
   biliverdin + H+ + NADPH → bilirubin + NADP+  (cytosol)
   Genes: BLVRB or BLVRA

15. HMR_3991, EC 1.16.3.1
   4 Fe2+ + 4 H+ + O2 → 4 Fe3+ + 2 H2O  (extracellular)
   Genes: CP or HPS3 or FXN or FTH1 or FTMT
   Evidence: PMID 16405854, 2154449, 9162052, 9722559

16. HMR_6395, EC 1.-.-.-
   ascorbate + 2 Fe3+ → dehydroascorbic acid + 2 Fe2+ + H+  (extracellular)
   Genes: CYBRD1

Genes: CP, HPS3, FXN, FTH1, FTMT, ALAS1, ALAS2, CPNE7, ALAD, HMBS, ENSG00000281702, UROS, UROD, CPOX, PPOX, FECH, HCCS, BLVRB, BLVRA, CYBRD1